lane821s003037_bin.1.p (franciscozorrilla/soil_auxo): Mannan Metabolism
Organism: an organism or community that the file does not name
7 reactions and 2 genes.
The model file names no subsystems; reactions are grouped by the subsystem or pathway that their identifiers have in BiGG, VMH, KEGG or MetaCyc, so a group may be only a fragment of its pathway.

- Galactomannan(n=4 repeat units mannose, alpha-1,4 man) + 3 H2O → D-Galactose + 3 D-Mannose in the cytosol. Hydrolysis of galactomannan, encoded by NODE_6_length_462789_cov_481_923985_41 and NODE_6_length_462789_cov_481_923985_7.
- Galactomannan(n=6 repeat units mannose, alpha-1,4 man) + 5 H2O → 2 D-Galactose + 4 D-Mannose in the cytosol. Hydrolysis of galactomannan, encoded by NODE_6_length_462789_cov_481_923985_41 and NODE_6_length_462789_cov_481_923985_7.
- Glucomannan (n=4 repeat units, glc beta-1,4 man) + 3 H2O → D-Glucose + 3 D-Mannose in the cytosol. Hydrolysis of glucomannan, encoded by NODE_6_length_462789_cov_481_923985_41 and NODE_6_length_462789_cov_481_923985_7.
- Glucomannan (n=6 repeat units, glc beta-1,4 man) + 5 H2O → 2 D-Glucose + 4 D-Mannose in the cytosol. Hydrolysis of glucomannan, encoded by NODE_6_length_462789_cov_481_923985_41 and NODE_6_length_462789_cov_481_923985_7.
- H2O + Mannotetraose → D-Mannose + Mannotriose (beta-1,4) in the cytosol. Mannase, encoded by NODE_6_length_462789_cov_481_923985_7.
- H2O + Mannotriose (beta-1,4) → D-Mannose + Mannobiose (beta-1,4) in the cytosol. Mannase, encoded by NODE_6_length_462789_cov_481_923985_7.
- H2O + Mannobiose (beta-1,4) → 2 D-Mannose in the cytosol. Mannase, encoded by NODE_6_length_462789_cov_481_923985_7.